Glutamine Metabolism in Saccharomyces cerevisiae S288C
Subsystem of iMM904 (cselig/COBRApy_tools), a genome-scale metabolic model of Saccharomyces cerevisiae S288C. It holds 4 reactions and 6 genes.

reaction | equation | compartment | EC | gene rule | PMID
ANS: anthranilate synthase | chorismate + L Glutamine -> Anthranilate + L Glutamate + H + Pyruvate | cytosol | 4.1.3.27 | TRP2 and TRP3 | -
GLNS: glutamine synthetase | ATP + L Glutamate + Ammonium -> ADP + L Glutamine + H + Phosphate | cytosol | 6.3.1.2 | GLN1 | -
GF6PTA: glutamine fructose 6 phosphate transaminase | D Fructose 6 phosphate + L Glutamine -> D Glucosamine 6 phosphate + L Glutamate | cytosol | 2.6.1.16 | YMR085W or GFA1 or YMR084W | -
GLUN: glutaminase | L Glutamine + H2O -> L Glutamate + Ammonium | cytosol | 3.5.1.2 | - | -